Cell Envelope Biosynthesis in an organism or community that the file does not name
Subsystem of ModelinRefCondition_acmana (SystemsBioinformatics/cbmpy), a genome-scale metabolic model of an organism or community that the file does not name. It holds 70 reactions.
The model file names no subsystems; reactions are grouped by the subsystem or pathway that their identifiers have in BiGG, VMH, KEGG or MetaCyc, so a group may be only a fragment of its pathway.

reaction | equation | compartment | EC | gene rule | PMID
glutamine-fructose-6-phosphate transaminase | L-Glutamine + D-Fructose 6-phosphate → L-Glutamate + D-Glucosamine 6-phosphate | cytosol | 2.6.1.16 | - | -
phosphoglucosamine mutase | D-Glucosamine 1-phosphate ⇌ D-Glucosamine 6-phosphate | cytosol | 5.4.2.10 | - | -
glutamate racemase | D-Glutamate ⇌ L-Glutamate | cytosol | 5.1.1.3 | - | -
3-oxoacyl-[acyl-carrier-protein] reductase (n-C4_0) | H+ + NADPH + Acetoacetyl-ACP ⇌ (3R)-3-Hydroxyacyl-[acyl-carrier protein] + NADP+ | cytosol | 1.1.1.100 | - | -
3-hydroxyacyl-[acyl-carrier-protein] dehydratase (n-C4_0) | (3R)-3-Hydroxyacyl-[acyl-carrier protein] → H2O + But-2-enoyl-[acyl-carrier protein] | cytosol | 4.2.1.58 | - | -
enoyl-[acyl-carrier-protein] reductase (NADPH) (n-C4_0) | H+ + But-2-enoyl-[acyl-carrier protein] + NADPH → NADP+ + Butyryl-ACP (n-C4_0ACP) | cytosol | 2.3.1.86 | - | -
3-oxoacyl-[acyl-carrier-protein] synthase (n-C6_0) | H+ + Malonyl-[acyl-carrier protein] + Butyryl-ACP (n-C4_0ACP) → CO2 + 3-Oxohexanoyl-[acyl-carrier protein] + acyl carrier protein | cytosol | 2.3.1.86 | - | -
3-oxoacyl-[acyl-carrier-protein] reductase (n-C6_0) | H+ + NADPH + 3-Oxohexanoyl-[acyl-carrier protein] ⇌ (R)-3-Hydroxyhexanoyl-[acyl-carrier protein] + NADP+ | cytosol | 1.1.1.100, 2.3.1.-, 2.3.1.85 | - | -
3-hydroxyacyl-[acyl-carrier-protein] dehydratase (n-C6_0) | (R)-3-Hydroxyhexanoyl-[acyl-carrier protein] → H2O + trans-Hex-2-enoyl-[acyl-carrier protein] | cytosol | 2.3.1.-, 2.3.1.85, 2.3.1.86 | - | -
enoyl-[acyl-carrier-protein] reductase (NADPH) (n-C6_0) | H+ + trans-Hex-2-enoyl-[acyl-carrier protein] + NADPH → NADP+ + Hexanoyl-ACP (n-C6_0ACP) | cytosol | 2.3.1.86 | - | -
3-oxoacyl-[acyl-carrier-protein] synthase (n-C8_0) | H+ + Malonyl-[acyl-carrier protein] + Hexanoyl-ACP (n-C6_0ACP) → CO2 + 3-Oxooctanoyl-[acyl-carrier protein] + acyl carrier protein | cytosol | 2.3.1.86 | - | -
3-oxoacyl-[acyl-carrier-protein] reductase (n-C8_0) | H+ + NADPH + 3-Oxooctanoyl-[acyl-carrier protein] ⇌ (R)-3-Hydroxyoctanoyl-[acyl-carrier protein] + NADP+ | cytosol | 1.1.1.100, 2.3.1.-, 2.3.1.85 | - | -
3-hydroxyacyl-[acyl-carrier-protein] dehydratase (n-C8_0) | (R)-3-Hydroxyoctanoyl-[acyl-carrier protein] → H2O + trans-Oct-2-enoyl-[acyl-carrier protein] | cytosol | 2.3.1.-, 2.3.1.85, 2.3.1.86 | - | -
enoyl-[acyl-carrier-protein] reductase (NADPH) (n-C8_0) | H+ + trans-Oct-2-enoyl-[acyl-carrier protein] + NADPH → NADP+ + Octanoyl-ACP (n-C8_0ACP) | cytosol | 2.3.1.86 | - | -
3-oxoacyl-[acyl-carrier-protein] synthase (n-C10_0) | H+ + Malonyl-[acyl-carrier protein] + Octanoyl-ACP (n-C8_0ACP) → CO2 + 3-Oxodecanoyl-[acyl-carrier protein] + acyl carrier protein | cytosol | 2.3.1.86 | - | -
3-oxoacyl-[acyl-carrier-protein] reductase (n-C10_0) | H+ + 3-Oxodecanoyl-[acyl-carrier protein] + NADPH ⇌ (R)-3-Hydroxydecanoyl-[acyl-carrier protein] + NADP+ | cytosol | 1.1.1.100, 2.3.1.-, 2.3.1.85 | - | -
3-hydroxyacyl-[acyl-carrier-protein] dehydratase (n-C10_0) | (R)-3-Hydroxydecanoyl-[acyl-carrier protein] → H2O + trans-Dec-2-enoyl-[acyl-carrier protein] | cytosol | 2.3.1.-, 2.3.1.85, 2.3.1.86 | - | -
enoyl-[acyl-carrier-protein] reductase (NADPH) (n-C10_0) | H+ + trans-Dec-2-enoyl-[acyl-carrier protein] + NADPH → NADP+ + Decanoyl-ACP (n-C10_0ACP) | cytosol | 2.3.1.86 | - | -
3-oxoacyl-[acyl-carrier-protein] synthase (n-C12_0) | H+ + Malonyl-[acyl-carrier protein] + Decanoyl-ACP (n-C10_0ACP) → CO2 + 3-Oxododecanoyl-[acyl-carrier protein] + acyl carrier protein | cytosol | 2.3.1.86 | - | -
3-oxoacyl-[acyl-carrier-protein] reductase (n-C12_0) | H+ + NADPH + 3-Oxododecanoyl-[acyl-carrier protein] ⇌ (R)-3-Hydroxydodecanoyl-[acyl-carrier protein] + NADP+ | cytosol | 1.1.1.100, 2.3.1.-, 2.3.1.85 | - | -
3-hydroxyacyl-[acyl-carrier-protein] dehydratase (n-C12_0) | (R)-3-Hydroxydodecanoyl-[acyl-carrier protein] → H2O + trans-Dodec-2-enoyl-[acyl-carrier protein] | cytosol | 2.3.1.-, 2.3.1.85, 2.3.1.86 | - | -
enoyl-[acyl-carrier-protein] reductase (NADPH) (n-C12_0) | H+ + trans-Dodec-2-enoyl-[acyl-carrier protein] + NADPH → NADP+ + Dodecanoyl-ACP (n-C12_0ACP) | cytosol | 2.3.1.86 | - | -
3-oxoacyl-[acyl-carrier-protein] synthase (n-C14_0) | H+ + Malonyl-[acyl-carrier protein] + Dodecanoyl-ACP (n-C12_0ACP) → CO2 + 3-Oxotetradecanoyl-[acyl-carrier protein] + acyl carrier protein | cytosol | 2.3.1.86 | - | -
3-oxoacyl-[acyl-carrier-protein] reductase (n-C14_0) | H+ + NADPH + 3-Oxotetradecanoyl-[acyl-carrier protein] → (R)-3-Hydroxytetradecanoyl-[acyl-carrier protein] + NADP+ | cytosol | 1.1.1.100, 2.3.1.-, 2.3.1.85 | - | -
3-hydroxyacyl-[acyl-carrier-protein] dehydratase (n-C14_0) | (R)-3-Hydroxytetradecanoyl-[acyl-carrier protein] → H2O + trans-Tetradec-2-enoyl-[acyl-carrier protein] | cytosol | 2.3.1.-, 2.3.1.85, 2.3.1.86 | - | -
enoyl-[acyl-carrier-protein] reductase (NADPH) (n-C14_0) | H+ + trans-Tetradec-2-enoyl-[acyl-carrier protein] + NADPH → NADP+ + Myristoyl-ACP (n-C14_0ACP) | cytosol | 2.3.1.86 | - | -
3-oxoacyl-[acyl-carrier-protein] synthase (n-C16_0) | H+ + Malonyl-[acyl-carrier protein] + Myristoyl-ACP (n-C14_0ACP) → CO2 + 3-Oxohexadecanoyl-[acyl-carrier protein] + acyl carrier protein | cytosol | 2.3.1.86 | - | -
3-oxoacyl-[acyl-carrier-protein] reductase (n-C16_0) | H+ + NADPH + 3-Oxohexadecanoyl-[acyl-carrier protein] ⇌ R-3-hydroxypalmitoyl-[acyl-carrier protein] + NADP+ | cytosol | 1.1.1.100, 2.3.1.-, 2.3.1.85 | - | -
3-hydroxyacyl-[acyl-carrier-protein] dehydratase (n-C16_0) | R-3-hydroxypalmitoyl-[acyl-carrier protein] → H2O + trans-Hexadec-2-enoyl-[acyl-carrier protein] | cytosol | 2.3.1.-, 2.3.1.85, 2.3.1.86 | - | -
enoyl-[acyl-carrier-protein] reductase (NADPH) (n-C16_0) | H+ + trans-Hexadec-2-enoyl-[acyl-carrier protein] + NADPH → NADP+ + Palmitoyl-ACP (n-C16_0ACP) | cytosol | 1.3.1.10 | - | -
3-oxoacyl-[acyl-carrier-protein] synthase (n-C18_0) | H+ + Malonyl-[acyl-carrier protein] + Palmitoyl-ACP (n-C16_0ACP) → CO2 + 3-Oxooctadecanoyl-[acyl-carrier protein] + acyl carrier protein | cytosol | 2.3.1.41 | - | -
3-oxoacyl-[acyl-carrier-protein] reductase (n-C18_0) | H+ + NADPH + 3-Oxooctadecanoyl-[acyl-carrier protein] → (R)-3-Hydroxyoctadecanoyl-[acyl-carrier protein] + NADP+ | cytosol | 1.1.1.100 | - | -
3-hydroxyacyl-[acyl-carrier-protein] dehydratase (n-C18_0) | (R)-3-Hydroxyoctadecanoyl-[acyl-carrier protein] → H2O + trans-octadec-2-enoyl-[acyl-carrier protein] | cytosol | 2.3.1.-, 4.2.1.-, 4.2.1.61 | - | -
enoyl-[acyl-carrier-protein] reductase (NADPH) (n-C18_0) | H+ + trans-octadec-2-enoyl-[acyl-carrier protein] + NADPH → NADP+ + Octadecanoyl-ACP (n-C18_0ACP) | cytosol | 1.3.1.10 | - | -
trans-2-decenoyl-ACP isomerase | trans-Dec-2-enoyl-[acyl-carrier protein] ⇌ cis-dec-3-enoyl-[acyl-carrier protein] (n-C10_1) | cytosol | - | - | -
3-oxoacyl-[acyl-carrier-protein] synthase (n-C12_1) | H+ + Malonyl-[acyl-carrier protein] + cis-dec-3-enoyl-[acyl-carrier protein] (n-C10_1) → CO2 + 3-oxo-cis-dodec-5-enoyl-[acyl-carrier protein] + acyl carrier protein | cytosol | 2.3.1.41 | - | -
3-oxoacyl-[acyl-carrier-protein] reductase (n-C12_1) | H+ + NADPH + 3-oxo-cis-dodec-5-enoyl-[acyl-carrier protein] → (R)-3-hydroxy-cis-dodec-5-enoyl-[acyl-carrier protein] + NADP+ | cytosol | 1.1.1.100 | - | -
3-hydroxyacyl-[acyl-carrier-protein] dehydratase (n-C12_1) | (R)-3-hydroxy-cis-dodec-5-enoyl-[acyl-carrier protein] → H2O + trans-3-cis-5-dodecenoyl-[acyl-carrier protein] | cytosol | 4.2.1.61 | - | -
enoyl-[acyl-carrier-protein] reductase (NADPH) (n-C12_1) | H+ + trans-3-cis-5-dodecenoyl-[acyl-carrier protein] + NADPH → NADP+ + cis-dodec-5-enoyl-[acyl-carrier protein] (n-C12_1) | cytosol | 1.3.1.10 | - | -
3-oxoacyl-[acyl-carrier-protein] synthase (n-C14_1) | H+ + Malonyl-[acyl-carrier protein] + cis-dodec-5-enoyl-[acyl-carrier protein] (n-C12_1) → CO2 + 3-oxo-cis-myristol-7-eoyl-[acyl-carrier protein] + acyl carrier protein | cytosol | 2.3.1.41 | - | -
3-oxoacyl-[acyl-carrier-protein] reductase (n-C14_1) | H+ + NADPH + 3-oxo-cis-myristol-7-eoyl-[acyl-carrier protein] → (R)-3-hydroxy-cis-myristol-7-eoyl-[acyl-carrier protein] + NADP+ | cytosol | 1.1.1.100 | - | -
3-hydroxyacyl-[acyl-carrier-protein] dehydratase (n-C14_1) | (R)-3-hydroxy-cis-myristol-7-eoyl-[acyl-carrier protein] → H2O + trans-3-cis-7-myristoleoyl-[acyl-carrier protein] | cytosol | 4.2.1.61 | - | -
enoyl-[acyl-carrier-protein] reductase (NADPH) (n-C14_1) | H+ + trans-3-cis-7-myristoleoyl-[acyl-carrier protein] + NADPH → NADP+ + cis-tetradec-7-enoyl-[acyl-carrier protein] (n-C14_1) | cytosol | 1.3.1.10 | - | -
3-oxoacyl-[acyl-carrier-protein] synthase (n-C16_1) | H+ + Malonyl-[acyl-carrier protein] + cis-tetradec-7-enoyl-[acyl-carrier protein] (n-C14_1) → CO2 + 3-oxo-cis-palm-9-eoyl-[acyl-carrier protein] + acyl carrier protein | cytosol | 2.3.1.41 | - | -
3-oxoacyl-[acyl-carrier-protein] reductase (n-C16_1) | H+ + NADPH + 3-oxo-cis-palm-9-eoyl-[acyl-carrier protein] → (R)-3-hydroxy-cis-palm-9-eoyl-[acyl-carrier protein] + NADP+ | cytosol | 1.1.1.100 | - | -
3-hydroxyacyl-[acyl-carrier-protein] dehydratase (n-C16_1) | (R)-3-hydroxy-cis-palm-9-eoyl-[acyl-carrier protein] → H2O + trans-3-cis-9-palmitoleoyl-[acyl-carrier protein] | cytosol | 4.2.1.61 | - | -
enoyl-[acyl-carrier-protein] reductase (NADPH) (n-C16_1) | H+ + trans-3-cis-9-palmitoleoyl-[acyl-carrier protein] + NADPH → NADP+ + cis-hexadec-9-enoyl-[acyl-carrier protein] (n-C16_1) | cytosol | 1.3.1.10 | - | -
3-oxoacyl-[acyl-carrier-protein] synthase (n-C18_1) | H+ + Malonyl-[acyl-carrier protein] + cis-hexadec-9-enoyl-[acyl-carrier protein] (n-C16_1) → CO2 + 3-oxo-cis-vacc-11-enoyl-[acyl-carrier protein] + acyl carrier protein | cytosol | 2.3.1.179 | - | -
3-oxoacyl-[acyl-carrier-protein] reductase (n-C18_1) | H+ + NADPH + 3-oxo-cis-vacc-11-enoyl-[acyl-carrier protein] → (R)-3-hydroxy-cis-vacc-11-enoyl-[acyl-carrier protein] + NADP+ | cytosol | 1.1.1.100 | - | -
3-hydroxyacyl-[acyl-carrier-protein] dehydratase (n-C18_1) | (R)-3-hydroxy-cis-vacc-11-enoyl-[acyl-carrier protein] → H2O + trans-3-cis-11-vacceoyl-[acyl-carrier protein] | cytosol | 4.2.1.61 | - | -
enoyl-[acyl-carrier-protein] reductase (NADPH) (n-C18_1) | H+ + trans-3-cis-11-vacceoyl-[acyl-carrier protein] + NADPH → NADP+ + cis-octadec-11-enoyl-[acyl-carrier protein] (n-C18_1) | cytosol | 1.3.1.10 | - | -
D-alanine-D-alanine ligase (reversible) | ATP + 2 D-Alanine ⇌ ADP + H+ + Phosphate + D-Alanyl-D-alanine | cytosol | 6.3.2.4 | - | -
UDP-N-acetylmuramoyl-L-alanyl-D-glutamyl-meso-2,6-diaminopimeloyl-D-alanyl-D-alanine synthetase | ATP + D-Alanyl-D-alanine + UDP-N-acetylmuramoyl-L-alanyl-D-gamma-glutamyl-meso-2,6-diaminopimelate → ADP + H+ + Phosphate + UDP-N-acetylmuramoyl-L-alanyl-D-glutamyl-meso-2,6-diaminopimeloyl-D-alanyl-D-alanine | cytosol | 6.3.2.10 | - | -
phospho-N-acetylmuramoyl-pentapeptide-transferase (meso-2,6-diaminopimelate) | Undecaprenyl phosphate + UDP-N-acetylmuramoyl-L-alanyl-D-glutamyl-meso-2,6-diaminopimeloyl-D-alanyl-D-alanine → UMP + Undecaprenyl-diphospho-N-acetylmuramoyl-L-alanyl-D-glutamyl-meso-2,6-diaminopimeloyl-D-alanyl-D-alanine | cytosol | 2.7.8.13 | - | -
UDP-N-acetylglucosamine-N-acetylmuramyl-(pentapeptide)pyrophosphoryl-undecaprenol N-acetylglucosamine transferase | Undecaprenyl-diphospho-N-acetylmuramoyl-L-alanyl-D-glutamyl-meso-2,6-diaminopimeloyl-D-alanyl-D-alanine + UDP-N-acetyl-D-glucosamine → H+ + UDP + Undecaprenyl-diphospho-N-acetylmuramoyl-(N-acetylglucosamine)-L-ala-D-glu-meso-2,6-diaminopimeloyl-D-ala-D-ala | cytosol | 2.4.1.227 | - | -
mannose-1-phosphate guanylyltransferase(GDP) | H+ + GDP + D-Mannose 1-phosphate → Phosphate + GDP-D-mannose | cytosol | 2.7.7.22 | - | -
GDP-D-mannose dehydratase | GDP-D-mannose → H2O + GDP-4-dehydro-6-deoxy-D-mannose | cytosol | 4.2.1.47 | - | -
undecaprenyl-diphosphatase | H2O + Undecaprenyl diphosphate → H+ + Phosphate + Undecaprenyl phosphate | cytosol | - | - | -
glucose-1-phosphate thymidylyltransferase | H+ + dTTP + D-Glucose 1-phosphate → Diphosphate + dTDPglucose | cytosol | 2.7.7.24 | - | -
dTDPglucose 4,6-dehydratase | dTDPglucose → H2O + dTDP-4-dehydro-6-deoxy-D-glucose | cytosol | 4.2.1.46 | - | -
dTDP-4-dehydrorhamnose 3,5-epimerase | dTDP-4-dehydro-6-deoxy-D-glucose → dTDP-4-dehydro-6-deoxy-L-mannose | cytosol | 5.1.3.13 | - | -
dTDP-4-dehydrorhamnose reductase | H+ + NADPH + dTDP-4-dehydro-6-deoxy-L-mannose → NADP+ + dTDP-L-rhamnose | cytosol | 1.1.1.133 | - | -
myo-inositol 1-phosphatase | H2O + 1D-myo-Inositol 1-phosphate → Phosphate + myo-Inositol | cytosol | 3.1.3.25 | - | -
glucosamine-1-phosphate N-acetyltransferase | Acetyl-CoA + D-Glucosamine 1-phosphate → H+ + CoA + N-Acetyl-D-glucosamine 1-phosphate | cytosol | 2.3.1.157, 2.3.1.4 | - | -
UDP-N-acetylglucosamine diphosphorylase | H+ + UTP + N-Acetyl-D-glucosamine 1-phosphate → Diphosphate + UDP-N-acetyl-D-glucosamine | cytosol | 2.7.7.23 | - | -
UDP-N-acetylglucosamine 1-carboxyvinyltransferase | Phosphoenolpyruvate + UDP-N-acetyl-D-glucosamine → Phosphate + UDP-N-acetyl-3-O-(1-carboxyvinyl)-D-glucosamine | cytosol | 2.5.1.7 | - | -
UDP-N-acetylenolpyruvoylglucosamine reductase | H+ + NADPH + UDP-N-acetyl-3-O-(1-carboxyvinyl)-D-glucosamine → NADP+ + UDP-N-acetylmuramate | cytosol | 1.3.1.98 | - | -
UDP-N-acetylmuramoyl-L-alanine synthetase | ATP + L-Alanine + UDP-N-acetylmuramate → ADP + H+ + Phosphate + UDP-N-acetylmuramoyl-L-alanine | cytosol | 6.3.2.8 | - | -
UDP-N-acetylmuramoyl-L-alanyl-D-glutamate synthetase | ATP + D-Glutamate + UDP-N-acetylmuramoyl-L-alanine → ADP + H+ + Phosphate + UDP-N-acetylmuramoyl-L-alanyl-D-glutamate | cytosol | 6.3.2.9 | - | -
UDP-N-acetylmuramoyl-L-alanyl-D-glutamyl-meso-2,6-diaminopimelate synthetase | ATP + meso-2,6-Diaminoheptanedioate + UDP-N-acetylmuramoyl-L-alanyl-D-glutamate → ADP + H+ + Phosphate + UDP-N-acetylmuramoyl-L-alanyl-D-gamma-glutamyl-meso-2,6-diaminopimelate | cytosol | 6.3.2.13 | - | -